Comamonas testosteroni S28 (Dengtongchu/Genome-metabolic-model): Glycerophospholipid metabolism
Organism: Comamonas testosteroni
123 reactions and 21 genes.
The model file names no subsystems; reactions are grouped by the subsystem or pathway that their identifiers have in BiGG, VMH, KEGG or MetaCyc, so a group may be only a fragment of its pathway.

1. 2 acyl acyl carrier protein glycerophospho glycerol acyltransferase  n C160 (2AACLPGT161)
   2-Acyl-sn-glycero-3-phosphoglycerol (n-C16:1) + Cis-hexadec-9-enoyl-[acyl-carrier protein] (n-C16:1) => Acyl carrier protein + Phosphatidylglycerol (dihexadec-9-enoyl, n-C16:1)  (cytosol)
   Genes: NODE_9_length_238300_cov_74_656013_138

2. 2 acyl acyl carrier protein glycerophospho glycerol acyltransferase  n C160 (2AACLPPEAT161)
   2-Acyl-sn-glycero-3-phosphoethanolamine (n-C16:1) + Cis-hexadec-9-enoyl-[acyl-carrier protein] (n-C16:1) => Acyl carrier protein + Phosphatidylethanolamine (dihexadec-9enoyl, n-C16:1)  (cytosol)
   Genes: NODE_9_length_238300_cov_74_656013_138

3. 2-acyl-glycerophospho-ethanolamine acyltransferase (n-C14:0) (2AGPEAT140)
   2-Acyl-sn-glycero-3-phosphoethanolamine (n-C14:0) + ATP + Tetradecanoate (n-C14:0) => AMP + Phosphatidylethanolamine (ditetradecanoyl, n-C14:0) + Diphosphate  (cytosol)

4. 2-acyl-glycerophospho-ethanolamine acyltransferase (n-C16:0) (2AGPEAT160), EC 2.3.1.40
   2-Acyl-sn-glycero-3-phosphoethanolamine (n-C16:0) + ATP + Hexadecanoate (n-C16:0) => AMP + Phosphatidylethanolamine (dihexadecanoyl, n-C16:0) + Diphosphate  (cytosol)

5. 2-acyl-glycerophospho-ethanolamine acyltransferase (n-C18:0) (2AGPEAT180), EC 2.3.1.40
   2-Acyl-sn-glycero-3-phosphoethanolamine (n-C18:0) + ATP + Octadecanoate (n-C18:0) => AMP + Phosphatidylethanolamine (dioctadecanoyl, n-C18:0) + Diphosphate  (cytosol)

6. 2-acyl-glycerophospho-ethanolamine acyltransferase (n-C18:1) (2AGPEAT181)
   2-Acyl-sn-glycero-3-phosphoethanolamine (n-C18:1) + ATP + Octadecenoate (n-C18:1) => AMP + Phosphatidylethanolamine (dioctadec-11-enoyl, n-C18:1) + Diphosphate  (cytosol)

7. 2-acyl-glycerophospho-glycerol acyltransferase (n-C16:0) (2AGPGAT160)
   2-Acyl-sn-glycero-3-phosphoglycerol (n-C16:0) + ATP + Hexadecanoate (n-C16:0) => AMP + Phosphatidylglycerol (dihexadecanoyl, n-C16:0) + Diphosphate  (cytosol)

8. Cardiolipin synthase (n-C16:0) (CLPNS160)
   2 Phosphatidylglycerol (dihexadecanoyl, n-C16:0) <=> Cardiolipin (tetrahexadecanoyl, n-C16:0) + Glycerol  (cytosol)
   Genes: NODE_4_length_520246_cov_54_183304_143

9. CLS
   CDP-1,2-dihexadecanoylglycerol + Phosphatidylglycerol (dihexadecanoyl, n-C16:0) <=> Cardiolipin (tetrahexadecanoyl, n-C16:0) + CMP + H+  (cytosol)

10. 2-acyl-glycerophospho-glycerol acyltransferase (n-C18:0) (2AGPGAT180)
   2-Acyl-sn-glycero-3-phosphoglycerol (n-C18:0) + ATP + Octadecanoate (n-C18:0) => AMP + Phosphatidylglycerol (dioctadecanoyl, n-C18:0) + Diphosphate  (cytosol)

11. 2-acyl-glycerophospho-glycerol acyltransferase (n-C18:1) (2AGPGAT181)
   2-Acyl-sn-glycero-3-phosphoglycerol (n-C18:1) + ATP + Octadecenoate (n-C18:1) => AMP + Phosphatidylglycerol (dioctadec-11-enoyl, n-C18:1) + Diphosphate  (cytosol)

12. Acyl-(acyl carrier protein):phosphate acyltransferase (C12:0) (ACPPAT120)
   Dodecanoyl-ACP (n-C12:0ACP) + H+ + Phosphate => Acyl carrier protein + Dodecanoly-phosphate (n-C12:0)  (cytosol)
   Genes: NODE_6_length_353287_cov_68_520037_67 or (NODE_6_length_353287_cov_68_520037_63 and NODE_6_length_353287_cov_68_520037_67)

13. Acyl-phosphate:glycerol-3-phosphate acyltransferase (C12:0) (APG3PAT120)
   Dodecanoly-phosphate (n-C12:0) + Glycerol 3-phosphate => 1-dodecanoyl-sn-glycerol 3-phosphate + H+ + Phosphate  (cytosol)
   Genes: NODE_1_length_785287_cov_50_781801_586

14. 1-tetradecanoyl-sn-glycerol 3-phosphate O-acyltransferase (n-C12:0) (AGPAT120), EC 2.3.1.51
   1-dodecanoyl-sn-glycerol 3-phosphate + Dodecanoyl-ACP (n-C12:0ACP) => Acyl carrier protein + 1,2-didodecanoyl-sn-glycerol 3-phosphate  (cytosol)
   Genes: NODE_2_length_718763_cov_73_423519_329

15. CDP-diacylglycerol synthetase (n-C12:0) (DASYN120), EC 2.7.7.41
   CTP + H+ + 1,2-didodecanoyl-sn-glycerol 3-phosphate => CDP-1,2-didodecanoylglycerol + Diphosphate  (cytosol)
   Genes: NODE_8_length_334676_cov_62_136907_154

16. Phosphatidylglycerol synthase (n-C12:0) (PGSA120), EC 2.7.8.5
   CDP-1,2-didodecanoylglycerol + Glycerol 3-phosphate => CMP + H+ + Phosphatidylglycerophosphate (didodecanoyl, n-C12:0)  (cytosol)
   Genes: NODE_13_length_160692_cov_54_652718_78

17. Phosphatidylglycerol phosphate phosphatase (n-C14:0) (PGPP120), EC 3.1.3.27
   H2O + Phosphatidylglycerophosphate (didodecanoyl, n-C12:0) => Phosphatidylglycerol (didodecanoyl, n-C12:0) + Phosphate  (cytosol)
   Genes: NODE_2_length_718763_cov_73_423519_79

18. Phosphatidylserine syntase (n-C12:0) (PSSA120), EC 2.7.8.8
   CDP-1,2-didodecanoylglycerol + L-Serine => CMP + H+ + Phosphatidylserine (didodecanoyl, n-C12:0)  (cytosol)
   Genes: NODE_13_length_160692_cov_54_652718_92

19. Phosphatidylserine decarboxylase (n-C12:0) (PSD120), EC 4.1.1.65
   H+ + Phosphatidylserine (didodecanoyl, n-C12:0) => CO2 + Phosphatidylethanolamine (didodecanoyl, n-C12:0)  (cytosol)
   Genes: NODE_1_length_785287_cov_50_781801_643

20. Acyl-(acyl carrier protein):phosphate acyltransferase (C14:1) (ACPPAT141)
   H+ + Phosphate + Cis-tetradec-7-enoyl-[acyl-carrier protein] (n-C14:1) => Acyl carrier protein + Tetradecanoyl-phosphate (n-C14:1)  (cytosol)
   Genes: NODE_6_length_353287_cov_68_520037_67 or (NODE_6_length_353287_cov_68_520037_63 and NODE_6_length_353287_cov_68_520037_67)

21. Acyl-phosphate:glycerol-3-phosphate acyltransferase (C14:1) (APG3PAT141)
   Glycerol 3-phosphate + Tetradecanoyl-phosphate (n-C14:1) => 1-tetradec-7-enoyl-sn-glycerol 3-phosphate + H+ + Phosphate  (cytosol)
   Genes: NODE_1_length_785287_cov_50_781801_586

22. 1-tetradec-7-enoyl-sn-glycerol 3-phosphate O-acyltransferase (n-C14:1) (AGPAT141), EC 2.3.1.51
   1-tetradec-7-enoyl-sn-glycerol 3-phosphate + Cis-tetradec-7-enoyl-[acyl-carrier protein] (n-C14:1) => Acyl carrier protein + 1,2-ditetradec-7-enoyl-sn-glycerol 3-phosphate  (cytosol)
   Genes: NODE_2_length_718763_cov_73_423519_329

23. CDP-diacylglycerol synthetase (n-C14:1) (DASYN141), EC 2.7.7.41
   CTP + H+ + 1,2-ditetradec-7-enoyl-sn-glycerol 3-phosphate => CDP-1,2-ditetradec-7-enoylglycerol + Diphosphate  (cytosol)
   Genes: NODE_8_length_334676_cov_62_136907_154

24. Phosphatidylglycerol synthase (n-C14:1) (PGSA141)
   CDP-1,2-ditetradec-7-enoylglycerol + Glycerol 3-phosphate => CMP + H+ + Phosphatidylglycerophosphate (ditetradec-7-enoyl, n-C14:1)  (cytosol)
   Genes: NODE_13_length_160692_cov_54_652718_78

25. Phosphatidylglycerol phosphate phosphatase (n-C14:1) (PGPP141)
   H2O + Phosphatidylglycerophosphate (ditetradec-7-enoyl, n-C14:1) => Phosphatidylglycerol (ditetradec-7-enoyl, n-C14:1) + Phosphate  (cytosol)
   Genes: NODE_2_length_718763_cov_73_423519_79

26. Phosphatidylserine syntase (n-C14:1) (PSSA141)
   CDP-1,2-ditetradec-7-enoylglycerol + L-Serine => CMP + H+ + Phosphatidylserine (ditetradec-7-enoyl, n-C14:1)  (cytosol)
   Genes: NODE_13_length_160692_cov_54_652718_92

27. Phosphatidylserine decarboxylase (n-C14:1) (PSD141)
   H+ + Phosphatidylserine (ditetradec-7-enoyl, n-C14:1) => CO2 + Phosphatidylethanolamine (ditetradec-7-enoyl, n-C14:1)  (cytosol)
   Genes: NODE_1_length_785287_cov_50_781801_643

28. Acyl-(acyl carrier protein):phosphate acyltransferase (C16:1) (ACPPAT161)
   H+ + Cis-hexadec-9-enoyl-[acyl-carrier protein] (n-C16:1) + Phosphate => Acyl carrier protein + Hexadecanoyl-phosphate (n-C16:1)  (cytosol)
   Genes: NODE_6_length_353287_cov_68_520037_67 or (NODE_6_length_353287_cov_68_520037_63 and NODE_6_length_353287_cov_68_520037_67)

29. Acyl-phosphate:glycerol-3-phosphate acyltransferase (C16:1) (APG3PAT161)
   Glycerol 3-phosphate + Hexadecanoyl-phosphate (n-C16:1) => 1-hexadec-9-enoyl-sn-glycerol 3-phosphate + H+ + Phosphate  (cytosol)
   Genes: NODE_1_length_785287_cov_50_781801_586

30. 1-hexadec-7-enoyl-sn-glycerol 3-phosphate O-acyltransferase (n-C16:1) (AGPAT161), EC 2.3.1.51
   1-hexadec-9-enoyl-sn-glycerol 3-phosphate + Cis-hexadec-9-enoyl-[acyl-carrier protein] (n-C16:1) => Acyl carrier protein + 1,2-dihexadec-9-enoyl-sn-glycerol 3-phosphate  (cytosol)
   Genes: NODE_2_length_718763_cov_73_423519_329

31. CDP-diacylglycerol synthetase (n-C16:1) (DASYN161), EC 2.7.7.41
   CTP + H+ + 1,2-dihexadec-9-enoyl-sn-glycerol 3-phosphate => CDP-1,2-dihexadec-9-enoylglycerol + Diphosphate  (cytosol)
   Genes: NODE_8_length_334676_cov_62_136907_154

32. Phosphatidylglycerol synthase (n-C16:1) (PGSA161), EC 2.7.8.5
   CDP-1,2-dihexadec-9-enoylglycerol + Glycerol 3-phosphate => CMP + H+ + Phosphatidylglycerophosphate (dihexadec-9-enoyl, n-C16:1)  (cytosol)
   Genes: NODE_13_length_160692_cov_54_652718_78

33. Phosphatidylglycerol phosphate phosphatase (n-C16:1) (PGPP161), EC 3.1.3.27
   H2O + Phosphatidylglycerophosphate (dihexadec-9-enoyl, n-C16:1) => Phosphatidylglycerol (dihexadec-9-enoyl, n-C16:1) + Phosphate  (cytosol)
   Genes: NODE_2_length_718763_cov_73_423519_79

34. Phosphatidylserine syntase (n-C16:1) (PSSA161), EC 2.7.8.8
   CDP-1,2-dihexadec-9-enoylglycerol + L-Serine => CMP + H+ + Phosphatidylserine (dihexadec-9-enoyl, n-C16:1)  (cytosol)
   Genes: NODE_13_length_160692_cov_54_652718_92

35. Phosphatidylserine decarboxylase (n-C16:1) (PSD161), EC 4.1.1.65
   H+ + Phosphatidylserine (dihexadec-9-enoyl, n-C16:1) => CO2 + Phosphatidylethanolamine (dihexadec-9enoyl, n-C16:1)  (cytosol)
   Genes: NODE_1_length_785287_cov_50_781801_643

36. Phosphatidate phosphatase (n-C16:1) (PAPA161)
   H2O + 1,2-dihexadec-9-enoyl-sn-glycerol 3-phosphate => 1,2-Diacyl-sn-glycerol (dihexadec-9-enoyl, n-C16:1) + Phosphate  (cytosol)
   Genes: NODE_2_length_718763_cov_73_423519_102

37. Diacylglycerol kinase (n-C16:1) (DAGK161)
   1,2-Diacyl-sn-glycerol (dihexadec-9-enoyl, n-C16:1) + ATP => ADP + H+ + 1,2-dihexadec-9-enoyl-sn-glycerol 3-phosphate  (cytosol)
   Genes: NODE_13_length_160692_cov_54_652718_100

38. Diacylglycerol kinase (n-C12:0) (DAGK120)
   1,2-Diacyl-sn-glycerol (didodecanoyl, n-C12:0) + ATP => ADP + H+ + 1,2-didodecanoyl-sn-glycerol 3-phosphate  (cytosol)
   Genes: NODE_13_length_160692_cov_54_652718_100

39. Diacylglycerol kinase (n-C14:0) (DAGK140)
   1,2-Diacyl-sn-glycerol (ditetradecanoyl, n-C14:0) + ATP => ADP + H+ + 1,2-ditetradecanoyl-sn-glycerol 3-phosphate  (cytosol)
   Genes: NODE_13_length_160692_cov_54_652718_100

40. CDP-diacylglycerol synthetase (n-C14:0) (DASYN140), EC 2.7.7.41
   CTP + H+ + 1,2-ditetradecanoyl-sn-glycerol 3-phosphate => CDP-1,2-ditetradecanoylglycerol + Diphosphate  (cytosol)
   Genes: NODE_8_length_334676_cov_62_136907_154

41. Phosphatidylglycerol synthase (n-C14:0) (PGSA140)
   CDP-1,2-ditetradecanoylglycerol + Glycerol 3-phosphate => CMP + H+ + Phosphatidylglycerophosphate (ditetradecanoyl, n-C14:0)  (cytosol)
   Genes: NODE_13_length_160692_cov_54_652718_78

42. Phosphatidylglycerol phosphate phosphatase (n-C14:0) (PGPP140)
   H2O + Phosphatidylglycerophosphate (ditetradecanoyl, n-C14:0) => Phosphatidylglycerol (ditetradecanoyl, n-C14:0) + Phosphate  (cytosol)
   Genes: NODE_2_length_718763_cov_73_423519_79

43. Diacylglycerol kinase (n-C14:1) (DAGK141)
   1,2-Diacyl-sn-glycerol (ditetradec-7-enoyl, n-C14:1) + ATP => ADP + H+ + 1,2-ditetradec-7-enoyl-sn-glycerol 3-phosphate  (cytosol)
   Genes: NODE_13_length_160692_cov_54_652718_100

44. Glycerophosphodiester phosphodiesterase (Glycerophosphocholine) (GPDDA1), EC 3.1.4.2, 3.1.4.46
   Sn-Glycero-3-phosphocholine + H2O => Choline + Glycerol 3-phosphate + H+  (cytosol)
   Genes: NODE_3_length_556837_cov_78_686159_126 or NODE_5_length_373865_cov_75_015959_54

45. Glycerol-3-phosphate acyltransferase (C12:0) (G3PAT120), EC 2.3.1.15
   Dodecanoyl-ACP (n-C12:0ACP) + Glycerol 3-phosphate => 1-dodecanoyl-sn-glycerol 3-phosphate + Acyl carrier protein  (cytosol)
   Genes: NODE_6_length_353287_cov_68_520037_67

46. Glycerol-3-phosphate acyltransferase (C14:1) (G3PAT141), EC 2.3.1.15
   Glycerol 3-phosphate + Cis-tetradec-7-enoyl-[acyl-carrier protein] (n-C14:1) => 1-tetradec-7-enoyl-sn-glycerol 3-phosphate + Acyl carrier protein  (cytosol)
   Genes: NODE_6_length_353287_cov_68_520037_67

47. Glycerol-3-phosphate acyltransferase (C16:1) (G3PAT161), EC 2.3.1.15
   Glycerol 3-phosphate + Cis-hexadec-9-enoyl-[acyl-carrier protein] (n-C16:1) => 1-hexadec-9-enoyl-sn-glycerol 3-phosphate + Acyl carrier protein  (cytosol)
   Genes: NODE_6_length_353287_cov_68_520037_67

48. Glycerol 3 phosphate dehydrogenase  NAD (G3PD1ir), EC 1.1.1.8, 1.1.1.94
   Dihydroxyacetone phosphate + H+ + Nicotinamide adenine dinucleotide - reduced <=> Glycerol 3-phosphate + Nicotinamide adenine dinucleotide  (cytosol)
   Genes: NODE_12_length_164244_cov_71_978562_22

49. Glycerol 3 phosphate dehydrogenase  menaquinone 7 (G3PD4)
   Glycerol 3-phosphate + Menaquinone 7 => Dihydroxyacetone phosphate + Menaquinol 7  (cytosol)
   Genes: NODE_2_length_718763_cov_73_423519_110

50. Phosphatidylglycerol synthase (n-C16:0) (PGSA160), EC 2.7.8.5
   CDP-1,2-dihexadecanoylglycerol + Glycerol 3-phosphate => CMP + H+ + Phosphatidylglycerophosphate (dihexadecanoyl, n-C16:0)  (cytosol)
   Genes: NODE_13_length_160692_cov_54_652718_78

51. Phosphatidylglycerol phosphate phosphatase (n-C16:0) (PGPP160), EC 3.1.3.27
   H2O + Phosphatidylglycerophosphate (dihexadecanoyl, n-C16:0) => Phosphatidylglycerol (dihexadecanoyl, n-C16:0) + Phosphate  (cytosol)
   Genes: NODE_2_length_718763_cov_73_423519_79

52. Phosphatidylglycerol synthase (n-C18:0) (PGSA180), EC 2.7.8.5
   CDP-1,2-dioctadecanoylglycerol + Glycerol 3-phosphate => CMP + H+ + Phosphatidylglycerophosphate (dioctadecanoyl, n-C18:0)  (cytosol)
   Genes: NODE_13_length_160692_cov_54_652718_78

53. Phosphatidylglycerol phosphate phosphatase (n-C18:0) (PGPP180), EC 3.1.3.27
   H2O + Phosphatidylglycerophosphate (dioctadecanoyl, n-C18:0) => Phosphatidylglycerol (dioctadecanoyl, n-C18:0) + Phosphate  (cytosol)
   Genes: NODE_2_length_718763_cov_73_423519_79

54. Phosphatidylglycerol synthase (n-C18:1) (PGSA181), EC 2.7.8.5
   CDP-1,2-dioctadec-11-enoylglycerol + Glycerol 3-phosphate => CMP + H+ + Phosphatidylglycerophosphate (dioctadec-11-enoyl, n-C18:1)  (cytosol)
   Genes: NODE_13_length_160692_cov_54_652718_78

55. Phosphatidylglycerol phosphate phosphatase (n-C18:1) (PGPP181), EC 3.1.3.27
   H2O + Phosphatidylglycerophosphate (dioctadec-11-enoyl, n-C18:1) => Phosphatidylglycerol (dioctadec-11-enoyl, n-C18:1) + Phosphate  (cytosol)
   Genes: NODE_2_length_718763_cov_73_423519_79

56. Glycerophosphodiester phosphodiesterase (Glycerophosphoserine) (GPDDA3), EC 3.1.4.46
   Glycerophosphoserine + H2O => Glycerol 3-phosphate + H+ + L-Serine  (cytosol)
   Genes: NODE_5_length_373865_cov_75_015959_54

57. Glycerophosphodiester phosphodiesterase (Glycerophosphoglycerol) (GPDDA4), EC 3.1.4.46
   Glycerophosphoglycerol + H2O => Glycerol 3-phosphate + Glycerol + H+  (cytosol)
   Genes: NODE_5_length_373865_cov_75_015959_54

58. Glycerophosphodiester phosphodiesterase (Glycerophosphoinositol) (GPDDA5), EC 3.1.4.44
   Sn-Glycero-3-phospho-1-inositol + H2O => Glycerol 3-phosphate + H+ + Myo-Inositol  (cytosol)
   Genes: NODE_5_length_373865_cov_75_015959_54

59. CDPPT160
   CDP-1,2-dihexadecanoylglycerol + Myo-Inositol => CMP + H+ + Phosphatidyl 1D myo inositol  (cytosol)

60. Glycerophosphodiester phosphodiesterase (Glycerophosphoinositol) (GPDDA5pp), EC 3.1.4.44
   Sn-Glycero-3-phospho-1-inositol + H2O => Glycerol 3-phosphate + H+ + Myo-Inositol  (periplasm)

61. Lysophospholipase L2 (2-acylglycerophosphotidate, n-C12:0) (LPLIPAL2A120), EC 3.1.1.5
   2-dodecanoyl-sn-glycerol 3-phosphate + H2O => Dodecanoate (n-C12:0) + Glycerol 3-phosphate + 2 H+  (cytosol)

62. Lysophospholipase L2 (2-acylglycerophosphotidate, n-C14:1) (LPLIPAL2A141), EC 3.1.1.5
   2-tetradec-7-enoyl-sn-glycerol 3-phosphate + H2O => Glycerol 3-phosphate + 2 H+ + Tetradecenoate (n-C14:1)  (cytosol)

63. Lysophospholipase L2 (2-acylglycerophosphotidate, n-C16:1) (LPLIPAL2A161)
   2-hexadec-9-enoyl-sn-glycerol 3-phosphate + H2O => Glycerol 3-phosphate + 2 H+ + Hexadecenoate (n-C16:1)  (cytosol)

64. Lysophospholipase L2 (2-acylglycerophosphoethanolamine, n-C14:1) (LPLIPAL2E141)
   2-Acyl-sn-glycero-3-phosphoethanolamine (n-C14:1) + H2O => Sn-Glycero-3-phosphoethanolamine + H+ + Tetradecenoate (n-C14:1)  (cytosol)

65. Glycerophosphodiester phosphodiesterase (Glycerophosphoethanolamine) (GPDDA2), EC 3.1.4.2, 3.1.4.46
   Sn-Glycero-3-phosphoethanolamine + H2O => Ethanolamine + Glycerol 3-phosphate + H+  (cytosol)
   Genes: NODE_3_length_556837_cov_78_686159_126 or NODE_5_length_373865_cov_75_015959_54

66. Phosphatidylglycerol phosphate phosphatase (periplasm, n-C14:0) (PGPP120pp), EC 3.1.3.27
   H2O + Phosphatidylglycerophosphate (didodecanoyl, n-C12:0) => Phosphatidylglycerol (didodecanoyl, n-C12:0) + Phosphate  (periplasm)
   Genes: NODE_2_length_718763_cov_73_423519_79

67. Cardiolipin synthase (periplasmic, n-C12:0) (CLPNS120pp)
   2 Phosphatidylglycerol (didodecanoyl, n-C12:0) <=> Cardiolipin (tetradodecanoyl, n-C12:0) + Glycerol  (periplasm)
   Genes: NODE_3_length_556837_cov_78_686159_129 or NODE_8_length_334676_cov_62_136907_86

68. Cardiolipin hydrolase (periplasm, n-C12:0) (CLPNH120pp)
   Cardiolipin (tetradodecanoyl, n-C12:0) + H2O => H+ + 1,2-didodecanoyl-sn-glycerol 3-phosphate + Phosphatidylglycerol (didodecanoyl, n-C12:0)  (periplasm)

69. Phosphatidate phosphatase (periplasmic, n-C12:0) (PAPA120pp)
   H2O + 1,2-didodecanoyl-sn-glycerol 3-phosphate => 1,2-Diacyl-sn-glycerol (didodecanoyl, n-C12:0) + Phosphate  (periplasm)

70. Phospholipase A1 (phosphatidate, n-C12:0) (periplasm) (PLIPA1A120pp), EC 3.1.1.32
   H2O + 1,2-didodecanoyl-sn-glycerol 3-phosphate => 2-dodecanoyl-sn-glycerol 3-phosphate + Dodecanoate (n-C12:0)  (periplasm)

71. Phospholipase A2 (phosphatidylglycerol, n-C12:0) (periplasm) (PLIPA2G120pp)
   H2O + Phosphatidylglycerol (didodecanoyl, n-C12:0) => 1-Acyl-sn-glycero-3-phosphoglycerol (n-C12:0) + Dodecanoate (n-C12:0) + H+  (periplasm)

72. Lysophospholipase L1 (2-acylglycerophosphoglycerol, n-C12:0) (periplasm) (LPLIPAL1G120pp)
   1-Acyl-sn-glycero-3-phosphoglycerol (n-C12:0) + H2O => Dodecanoate (n-C12:0) + Glycerophosphoglycerol + H+  (periplasm)
   Genes: NODE_9_length_238300_cov_74_656013_155

73. Cardiolipin synthase (periplasmic, n-C14:0) (CLPNS140pp)
   2 Phosphatidylglycerol (ditetradecanoyl, n-C14:0) <=> Cardiolipin (tetratetradecanoyl, n-C14:0) + Glycerol  (periplasm)
   Genes: NODE_3_length_556837_cov_78_686159_129 or NODE_8_length_334676_cov_62_136907_86

74. Cardiolipin hydrolase (periplasm, n-C14:0) (CLPNH140pp)
   Cardiolipin (tetratetradecanoyl, n-C14:0) + H2O => H+ + 1,2-ditetradecanoyl-sn-glycerol 3-phosphate + Phosphatidylglycerol (ditetradecanoyl, n-C14:0)  (periplasm)

75. Phosphatidate phosphatase (periplasmic, n-C14:0) (PAPA140pp)
   H2O + 1,2-ditetradecanoyl-sn-glycerol 3-phosphate => 1,2-Diacyl-sn-glycerol (ditetradecanoyl, n-C14:0) + Phosphate  (periplasm)

76. Cardiolipin synthase (periplasmic, n-C14:1) (CLPNS141pp)
   2 Phosphatidylglycerol (ditetradec-7-enoyl, n-C14:1) <=> Cardiolipin (tetratetradec-7-enoyl, n-C14:1) + Glycerol  (periplasm)
   Genes: NODE_3_length_556837_cov_78_686159_129 or NODE_8_length_334676_cov_62_136907_86

77. Cardiolipin hydrolase (periplasm, n-C14:1) (CLPNH141pp)
   Cardiolipin (tetratetradec-7-enoyl, n-C14:1) + H2O => H+ + 1,2-ditetradec-7-enoyl-sn-glycerol 3-phosphate + Phosphatidylglycerol (ditetradec-7-enoyl, n-C14:1)  (periplasm)

78. Phosphatidate phosphatase (periplasmic, n-C14:1) (PAPA141pp)
   H2O + 1,2-ditetradec-7-enoyl-sn-glycerol 3-phosphate => 1,2-Diacyl-sn-glycerol (ditetradec-7-enoyl, n-C14:1) + Phosphate  (periplasm)

79. Phospholipase A1 (phosphatidate, n-C14:1) (periplasm) (PLIPA1A141pp), EC 3.1.1.32
   H2O + 1,2-ditetradec-7-enoyl-sn-glycerol 3-phosphate => 2-tetradec-7-enoyl-sn-glycerol 3-phosphate + Tetradecenoate (n-C14:1)  (periplasm)

80. Phospholipase A2 (phosphatidylglycerol, n-C14:1) (periplasm) (PLIPA2G141pp)
   H2O + Phosphatidylglycerol (ditetradec-7-enoyl, n-C14:1) => 1-Acyl-sn-glycero-3-phosphoglycerol (n-C14:1) + H+ + Tetradecenoate (n-C14:1)  (periplasm)

81. Lysophospholipase L1 (2-acylglycerophosphoglycerol, n-C14:1) (periplasm) (LPLIPAL1G141pp)
   1-Acyl-sn-glycero-3-phosphoglycerol (n-C14:1) + H2O => Glycerophosphoglycerol + H+ + Tetradecenoate (n-C14:1)  (periplasm)
   Genes: NODE_9_length_238300_cov_74_656013_155

82. Cardiolipin synthase (periplasmic, n-C16:0) (CLPNS160pp)
   2 Phosphatidylglycerol (dihexadecanoyl, n-C16:0) <=> Cardiolipin (tetrahexadecanoyl, n-C16:0) + Glycerol  (periplasm)
   Genes: NODE_3_length_556837_cov_78_686159_129 or NODE_8_length_334676_cov_62_136907_86

83. Cardiolipin hydrolase (periplasm, n-C16:0) (CLPNH160pp)
   Cardiolipin (tetrahexadecanoyl, n-C16:0) + H2O => H+ + 1,2-dihexadecanoyl-sn-glycerol 3-phosphate + Phosphatidylglycerol (dihexadecanoyl, n-C16:0)  (periplasm)

84. Phosphatidate phosphatase (periplasmic, n-C16:0) (PAPA160pp), EC 3.1.3.4
   H2O + 1,2-dihexadecanoyl-sn-glycerol 3-phosphate => 1,2-Diacyl-sn-glycerol (dihexadecanoyl, n-C16:0) + Phosphate  (periplasm)

85. Phospholipase A1 (phosphatidylglycerol, n-C16:0) (periplasm) (PLIPA1G160pp)
   H2O + Phosphatidylglycerol (dihexadecanoyl, n-C16:0) => 2-Acyl-sn-glycero-3-phosphoglycerol (n-C16:0) + H+ + Hexadecanoate (n-C16:0)  (periplasm)

86. Cardiolipin synthase (periplasmic, n-C16:1) (CLPNS161pp)
   2 Phosphatidylglycerol (dihexadec-9-enoyl, n-C16:1) <=> Cardiolipin (tetrahexadec-9-enoyl, n-C16:1) + Glycerol  (periplasm)
   Genes: NODE_3_length_556837_cov_78_686159_129 or NODE_8_length_334676_cov_62_136907_86

87. Cardiolipin hydrolase (periplasm, n-C16:1) (CLPNH161pp)
   Cardiolipin (tetrahexadec-9-enoyl, n-C16:1) + H2O => H+ + 1,2-dihexadec-9-enoyl-sn-glycerol 3-phosphate + Phosphatidylglycerol (dihexadec-9-enoyl, n-C16:1)  (periplasm)

88. Phospholipase A1 (phosphatidate, n-C16:1) (periplasm) (PLIPA1A161pp)
   H2O + 1,2-dihexadec-9-enoyl-sn-glycerol 3-phosphate => 2-hexadec-9-enoyl-sn-glycerol 3-phosphate + Hexadecenoate (n-C16:1)  (periplasm)

89. Phospholipase A1 (phosphatidylglycerol, n-C16:1) (periplasm) (PLIPA1G161pp)
   H2O + Phosphatidylglycerol (dihexadec-9-enoyl, n-C16:1) => 2-Acyl-sn-glycero-3-phosphoglycerol (n-C16:1) + H+ + Hexadecenoate (n-C16:1)  (periplasm)

90. Cardiolipin synthase (periplasmic, n-C18:0) (CLPNS180pp)
   2 Phosphatidylglycerol (dioctadecanoyl, n-C18:0) <=> Cardiolipin (tetraoctadecanoyl, n-C18:0) + Glycerol  (periplasm)
   Genes: NODE_3_length_556837_cov_78_686159_129 or NODE_8_length_334676_cov_62_136907_86

91. Cardiolipin hydrolase (periplasm, n-C18:0) (CLPNH180pp)
   Cardiolipin (tetraoctadecanoyl, n-C18:0) + H2O => H+ + 1,2-dioctadecanoyl-sn-glycerol 3-phosphate + Phosphatidylglycerol (dioctadecanoyl, n-C18:0)  (periplasm)

92. Phosphatidate phosphatase (periplasmic, n-C18:0) (PAPA180pp)
   H2O + 1,2-dioctadecanoyl-sn-glycerol 3-phosphate => 1,2-Diacyl-sn-glycerol (dioctadecanoyl, n-C18:0) + Phosphate  (periplasm)

93. Phospholipase A1 (phosphatidylglycerol, n-C18:0) (periplasm) (PLIPA1G180pp)
   H2O + Phosphatidylglycerol (dioctadecanoyl, n-C18:0) => 2-Acyl-sn-glycero-3-phosphoglycerol (n-C18:0) + H+ + Octadecanoate (n-C18:0)  (periplasm)

94. Cardiolipin synthase (periplasmic, n-C18:1) (CLPNS181pp)
   2 Phosphatidylglycerol (dioctadec-11-enoyl, n-C18:1) <=> Cardiolipin (tetraoctadec-11-enoyl, n-C18:1) + Glycerol  (periplasm)
   Genes: NODE_3_length_556837_cov_78_686159_129 or NODE_8_length_334676_cov_62_136907_86

95. Cardiolipin hydrolase (periplasm, n-C18:1) (CLPNH181pp)
   Cardiolipin (tetraoctadec-11-enoyl, n-C18:1) + H2O => H+ + 1,2-dioctadec-11-enoyl-sn-glycerol 3-phosphate + Phosphatidylglycerol (dioctadec-11-enoyl, n-C18:1)  (periplasm)

96. Phosphatidate phosphatase (periplasmic, n-C18:1) (PAPA181pp)
   H2O + 1,2-dioctadec-11-enoyl-sn-glycerol 3-phosphate => 1,2-Diacyl-sn-glycerol (dioctadec-11-enoyl, n-C18:1) + Phosphate  (periplasm)

97. Phospholipase A1 (phosphatidylglycerol, n-C18:1) (periplasm) (PLIPA1G181pp)
   H2O + Phosphatidylglycerol (dioctadec-11-enoyl, n-C18:1) => 2-Acyl-sn-glycero-3-phosphoglycerol (n-C18:1) + H+ + Octadecenoate (n-C18:1)  (periplasm)

98. Phosphatidylglycerol phosphate phosphatase (periplasm, n-C14:0) (PGPP140pp)
   H2O + Phosphatidylglycerophosphate (ditetradecanoyl, n-C14:0) => Phosphatidylglycerol (ditetradecanoyl, n-C14:0) + Phosphate  (periplasm)
   Genes: NODE_2_length_718763_cov_73_423519_79

99. Phosphatidylglycerol phosphate phosphatase (periplasm, n-C14:1) (PGPP141pp)
   H2O + Phosphatidylglycerophosphate (ditetradec-7-enoyl, n-C14:1) => Phosphatidylglycerol (ditetradec-7-enoyl, n-C14:1) + Phosphate  (periplasm)
   Genes: NODE_2_length_718763_cov_73_423519_79

100. Phosphatidylglycerol phosphate phosphatase (periplasm, n-C16:0) (PGPP160pp), EC 3.1.3.27
   H2O + Phosphatidylglycerophosphate (dihexadecanoyl, n-C16:0) => Phosphatidylglycerol (dihexadecanoyl, n-C16:0) + Phosphate  (periplasm)
   Genes: NODE_2_length_718763_cov_73_423519_79

101. Phosphatidylglycerol phosphate phosphatase (periplasm, n-C16:1) (PGPP161pp), EC 3.1.3.27
   H2O + Phosphatidylglycerophosphate (dihexadec-9-enoyl, n-C16:1) => Phosphatidylglycerol (dihexadec-9-enoyl, n-C16:1) + Phosphate  (periplasm)
   Genes: NODE_2_length_718763_cov_73_423519_79

102. Phosphatidylglycerol phosphate phosphatase (periplasm, n-C18:0) (PGPP180pp), EC 3.1.3.27
   H2O + Phosphatidylglycerophosphate (dioctadecanoyl, n-C18:0) => Phosphatidylglycerol (dioctadecanoyl, n-C18:0) + Phosphate  (periplasm)
   Genes: NODE_2_length_718763_cov_73_423519_79

103. Phosphatidylglycerol phosphate phosphatase (periplasm, n-C18:1) (PGPP181pp), EC 3.1.3.27
   H2O + Phosphatidylglycerophosphate (dioctadec-11-enoyl, n-C18:1) => Phosphatidylglycerol (dioctadec-11-enoyl, n-C18:1) + Phosphate  (periplasm)
   Genes: NODE_2_length_718763_cov_73_423519_79

104. Phospholipase A1 (phosphatidylethanolamine, n-C14:0) (periplasm) (PLIPA1E140pp)
   H2O + Phosphatidylethanolamine (ditetradecanoyl, n-C14:0) => 2-Acyl-sn-glycero-3-phosphoethanolamine (n-C14:0) + H+ + Tetradecanoate (n-C14:0)  (periplasm)

105. Phospholipase A1 (phosphatidylethanolamine, n-C14:1) (periplasm) (PLIPA1E141pp)
   H2O + Phosphatidylethanolamine (ditetradec-7-enoyl, n-C14:1) => 2-Acyl-sn-glycero-3-phosphoethanolamine (n-C14:1) + H+ + Tetradecenoate (n-C14:1)  (periplasm)

106. Phospholipase A1 (phosphatidylethanolamine, n-C16:0) (periplasm) (PLIPA1E160pp), EC 3.1.1.32
   H2O + Phosphatidylethanolamine (dihexadecanoyl, n-C16:0) => 2-Acyl-sn-glycero-3-phosphoethanolamine (n-C16:0) + H+ + Hexadecanoate (n-C16:0)  (periplasm)

107. Phospholipase A1 (phosphatidylethanolamine, n-C16:1) (periplasm) (PLIPA1E161pp)
   H2O + Phosphatidylethanolamine (dihexadec-9enoyl, n-C16:1) => 2-Acyl-sn-glycero-3-phosphoethanolamine (n-C16:1) + H+ + Hexadecenoate (n-C16:1)  (periplasm)

108. Phospholipase A1 (phosphatidylethanolamine, n-C18:0) (periplasm) (PLIPA1E180pp), EC 3.1.1.32
   H2O + Phosphatidylethanolamine (dioctadecanoyl, n-C18:0) => 2-Acyl-sn-glycero-3-phosphoethanolamine (n-C18:0) + H+ + Octadecanoate (n-C18:0)  (periplasm)

109. Phospholipase A1 (phosphatidylethanolamine, n-C18:1) (periplasm) (PLIPA1E181pp)
   H2O + Phosphatidylethanolamine (dioctadec-11-enoyl, n-C18:1) => 2-Acyl-sn-glycero-3-phosphoethanolamine (n-C18:1) + H+ + Octadecenoate (n-C18:1)  (periplasm)

110. Phospholipase A2 (phosphatidylethanolamine, n-C12:0) (periplasm) (PLIPA2E120pp)
   H2O + Phosphatidylethanolamine (didodecanoyl, n-C12:0) => 1-Acyl-sn-glycero-3-phosphoethanolamine (n-C12:0) + Dodecanoate (n-C12:0) + H+  (periplasm)

111. Lysophospholipase L1 (2-acylglycerophosphoethanolamine, n-C12:0) (periplasm) (LPLIPAL1E120pp)
   1-Acyl-sn-glycero-3-phosphoethanolamine (n-C12:0) + H2O => Dodecanoate (n-C12:0) + Sn-Glycero-3-phosphoethanolamine + H+  (periplasm)
   Genes: NODE_9_length_238300_cov_74_656013_155

112. Glycerophosphodiester phosphodiesterase (Glycerophosphoethanolamine) (GPDDA2pp), EC 3.1.4.2, 3.1.4.46
   Sn-Glycero-3-phosphoethanolamine + H2O => Ethanolamine + Glycerol 3-phosphate + H+  (periplasm)

113. Phospholipase A2 (phosphatidylethanolamine, n-C16:1) (periplasm) (PLIPA2E161pp)
   H2O + Phosphatidylethanolamine (dihexadec-9enoyl, n-C16:1) => 1-Acyl-sn-glycero-3-phosphoethanolamine (n-C16:1) + H+ + Hexadecenoate (n-C16:1)  (periplasm)

114. Lysophospholipase L1 (2-acylglycerophosphoethanolamine, n-C16:1) (periplasm) (LPLIPAL1E161pp)
   1-Acyl-sn-glycero-3-phosphoethanolamine (n-C16:1) + H2O => Sn-Glycero-3-phosphoethanolamine + H+ + Hexadecenoate (n-C16:1)  (periplasm)
   Genes: NODE_4_length_520246_cov_54_183304_126 or NODE_9_length_238300_cov_74_656013_155

115. Diacylglycerol kinase (n-C16:0) (DAGK160), EC 2.7.1.107
   1,2-Diacyl-sn-glycerol (dihexadecanoyl, n-C16:0) + ATP => ADP + H+ + 1,2-dihexadecanoyl-sn-glycerol 3-phosphate  (cytosol)
   Genes: NODE_13_length_160692_cov_54_652718_100

116. CDP-diacylglycerol synthetase (n-C16:0) (DASYN160), EC 2.7.7.41
   CTP + H+ + 1,2-dihexadecanoyl-sn-glycerol 3-phosphate => CDP-1,2-dihexadecanoylglycerol + Diphosphate  (cytosol)
   Genes: NODE_8_length_334676_cov_62_136907_154

117. Phosphatidate phosphatase (n-C16:0) (PAPA160), EC 3.1.3.4
   H2O + 1,2-dihexadecanoyl-sn-glycerol 3-phosphate => 1,2-Diacyl-sn-glycerol (dihexadecanoyl, n-C16:0) + Phosphate  (cytosol)
   Genes: NODE_2_length_718763_cov_73_423519_102

118. Diacylglycerol kinase (n-C18:0) (DAGK180)
   1,2-Diacyl-sn-glycerol (dioctadecanoyl, n-C18:0) + ATP => ADP + H+ + 1,2-dioctadecanoyl-sn-glycerol 3-phosphate  (cytosol)
   Genes: NODE_13_length_160692_cov_54_652718_100

119. CDP-diacylglycerol synthetase (n-C18:0) (DASYN180), EC 2.7.7.41
   CTP + H+ + 1,2-dioctadecanoyl-sn-glycerol 3-phosphate => CDP-1,2-dioctadecanoylglycerol + Diphosphate  (cytosol)
   Genes: NODE_8_length_334676_cov_62_136907_154

120. Phosphatidate phosphatase (n-C18:0) (PAPA180)
   H2O + 1,2-dioctadecanoyl-sn-glycerol 3-phosphate => 1,2-Diacyl-sn-glycerol (dioctadecanoyl, n-C18:0) + Phosphate  (cytosol)
   Genes: NODE_2_length_718763_cov_73_423519_102

121. Diacylglycerol kinase (n-C18:1) (DAGK181)
   1,2-Diacyl-sn-glycerol (dioctadec-11-enoyl, n-C18:1) + ATP => ADP + H+ + 1,2-dioctadec-11-enoyl-sn-glycerol 3-phosphate  (cytosol)
   Genes: NODE_13_length_160692_cov_54_652718_100

122. CDP-diacylglycerol synthetase (n-C18:1) (DASYN181), EC 2.7.7.41
   CTP + H+ + 1,2-dioctadec-11-enoyl-sn-glycerol 3-phosphate => CDP-1,2-dioctadec-11-enoylglycerol + Diphosphate  (cytosol)
   Genes: NODE_8_length_334676_cov_62_136907_154

123. Phosphatidate phosphatase (n-C18:1) (PAPA181)
   H2O + 1,2-dioctadec-11-enoyl-sn-glycerol 3-phosphate => 1,2-Diacyl-sn-glycerol (dioctadec-11-enoyl, n-C18:1) + Phosphate  (cytosol)
   Genes: NODE_2_length_718763_cov_73_423519_102